Path2Models BMID000000140469: Valine, leucine and isoleucine degradation
Organism: Synechocystis sp. PCC 6803
13 reactions and 10 genes.
The model assigns no subsystems; reactions are grouped by the KEGG pathway of their KEGG reaction, so a group may be only a fragment of its pathway. Arrows are two-way because the pipeline did not curate directions.

reaction | equation | compartment | EC | gene rule | PMID
Acetyl-CoA:acetyl-CoA C-acetyltransferase | CoA + acetoacetyl-CoA(4-) <=> 2 acetyl-CoA(4-) | intracellular | 2.3.1.16, 2.3.1.9 | slr1993 | -
L-Isoleucine:oxygen oxidoreductase (deaminating) | H2O + L-isoleucine zwitterion + dioxygen <=> NH4(+) + hydrogen peroxide + (S)-3-methyl-2-oxovalerate | intracellular | 1.4.3.2 | slr0032 | -
L-Isoleucine:2-oxoglutarate aminotransferase | 2-oxoglutarate + L-isoleucine zwitterion <=> (S)-3-methyl-2-oxovalerate + L-glutamate | intracellular | 2.6.1.42, 2.6.1.67 | slr0032 or MetaCyc_GJOT_2875_MONOMER | -
R07603 | 2 H(+) + (S)-3-methyl-2-oxovalerate + Thiamine diphosphate <=> CO(2) + 2-Methyl-1-hydroxybutyl-TPP | intracellular | 1.2.4.4 | slr1096 | -
R07604 | H(+) + [Dihydrolipoyllysine-residue (2-methylpropanoyl)transferase] S-(2-methylbutanoyl)dihydrolipoyllysine + Thiamine diphosphate <=> 2-Methyl-1-hydroxybutyl-TPP + Enzyme N6-(lipoyl)lysine | intracellular | 1.2.4.4 | slr1096 | -
enzyme N6-(dihydrolipoyl)lysine:NAD+ oxidoreductase | H(+) + NADH(2-) + Enzyme N6-(lipoyl)lysine <=> dihydrolipoylprotein + NAD(+) | intracellular | 1.8.1.4 | slr1096 or sll1721 or sll1841 or slr1934 | -
(S)-2-methylbutanoyl-CoA:enzyme N6-(dihydrolipoyl)lysine S-(2-methylbutanoyl)transferase | dihydrolipoylprotein + 2-methylbutanoyl-CoA <=> CoA + [Dihydrolipoyllysine-residue (2-methylpropanoyl)transferase] S-(2-methylbutanoyl)dihydrolipoyllysine | intracellular | 2.3.1.168 | slr1096 | -
(S)-Methylmalonate semialdehyde:NAD+ oxidoreductase | H2O + NAD(+) + (S)-methylmalonate semialdehyde <=> 2 H(+) + NADH(2-) + methylmalonate(2-) | intracellular | 1.2.1.3 | slr0091 | -
3-Hydroxy-2-methylpropanoate:NAD+ oxidoreductase | 3-hydroxy-2-isobutyrate + NAD(+) <=> H(+) + NADH(2-) + (S)-methylmalonate semialdehyde | intracellular | 1.1.1.31, 1.1.1.35 | slr0229 or MetaCyc_GJOT_2309_MONOMER | -
L-leucine:NAD+ oxidoreductase (deaminating) | H(+) + NADH(2-) + NH4(+) + 4-methyl-2-oxopentanoate <=> L-leucine zwitterion + H2O + NAD(+) | intracellular | 1.4.1.9 | slr0032 | -
L-Leucine:2-oxoglutarate aminotransferase | 4-methyl-2-oxopentanoate + L-glutamate <=> L-leucine zwitterion + 2-oxoglutarate | intracellular | 2.6.1.42, 2.6.1.6, 2.6.1.67 | slr0032 or MetaCyc_GJOT_2875_MONOMER | -
L-Valine:2-oxoglutarate aminotransferase | 3-methyl-2-oxobutanoate + L-glutamate <=> L-valine zwitterion + 2-oxoglutarate | intracellular | 2.6.1.42, 2.6.1.6 | slr0032 or MetaCyc_GJOT_2875_MONOMER | -
L-Valine:NAD+ oxidoreductase(deaminating) | H(+) + NADH(2-) + NH4(+) + 3-methyl-2-oxobutanoate <=> L-valine zwitterion + H2O + NAD(+) | intracellular | 1.4.1.23, 1.4.1.9 | slr0032 | -